output (mishakula-group/BioEMMA_article): aminopropylcadaverine biosynthesis
Organism: an organism or community that the file does not name
3 reactions and 7 genes.

- H+ + S-Adenosyl-L-methionine → CO2 + S-Adenosylmethioninamine in the cytosol. S-adenosyl-L-methionine carboxy-lyase [(5-deoxy-5-adenosyl)(3-aminopropyl)methylsulfonium-forming] (EC 4.1.1.50), encoded by BJKHBEAE_01611.
- S-Adenosylmethioninamine + Cadaverine ⇌ H+ + 5-Methylthioadenosine + Aminopropylcadaverine in the cytosol. S-adenosylmethioninamine:cadaverine 3-aminopropyltransferase (EC 2.5.1.16), encoded by BJKHBEAE_01612.
- H+ + L-Lysine → CO2 + Cadaverine in the cytosol. L-lysine carboxy-lyase (cadaverine-forming) (EC 4.1.1.18), encoded by BJKHBEAE_01677 or BJKHBEAE_01805 or BJKHBEAE_01820 or BJKHBEAE_02423 or BJKHBEAE_03728.

Genes: BJKHBEAE_01611, BJKHBEAE_01677, BJKHBEAE_01805, BJKHBEAE_01820, BJKHBEAE_02423, BJKHBEAE_03728, BJKHBEAE_01612